Lysine degradation in Clostridium sp. CL-2 (metagenomic species pangenome msp_1820)
Subsystem of Gut microbiome atlas model msp_1820, a genome-scale metabolic model of Clostridium sp. CL-2 (metagenomic species pangenome msp_1820). It holds 3 reactions.
The model file names no subsystems; reactions are grouped by the subsystem or pathway that their identifiers have in BiGG, VMH, KEGG or MetaCyc, so a group may be only a fragment of its pathway.

1. L-Lysine carboxy-lyase, EC 4.1.1.18
   L-Lysine + H+ → CO2 + Cadaverine  (cytosol)

2. 4-Trimethylammoniobutanal:NAD+ 1-oxidoreductase, EC 1.2.1.3, 1.2.1.47
   H2O + NAD + 4-Trimethylammoniobutanal → NADH + 2 H+ + gamma-butyrobetaine  (cytosol)

3. 5,10-Methylenetetrahydrofolate:glycine hydroxymethyltransferase, EC 2.1.2.1, 4.1.2.-
   Glycine + 4-Trimethylammoniobutanal ⇌ 3-Hydroxy-N6,N6,N6-trimethyl-L-lysine  (cytosol)